1091045.3 (emmamglass/PATHGENN), a genome-scale metabolic model of Cutibacterium acnes subsp. defendens ATCC 11828: subsystems with one or two reactions
The model file names no subsystems; reactions are grouped by the subsystem or pathway that their identifiers have in BiGG, VMH, KEGG or MetaCyc, so a group may be only a fragment of its pathway.
The model names genes by KEGG entries, such as acm:AciX9_3605. These are probably homologs, not this organism's own genes.

1. ATP:molybdopterin adenylyltransferase, EC 2.7.7.75
   Molybdopterin + ATP <=> 5'-O-{[({[(5aR,8R,9aR)-2-amino-4-oxo-6-sulfanyl-7-sulfido-3,5,5a,8,9a,10-hexahydro-4H-pyrano[3,2-g]pteridin-8-yl]methoxy}phosphinato)oxy]phosphinato}adenosine + PPi  (cytosol)
   Genes: acm:AciX9_3605
2. Adenylyl-Molybdopterin:Molybdate Molybdate Transferase (Amp-Forming), EC 2.10.1.1
   Molybdate + 5'-O-{[({[(5aR,8R,9aR)-2-amino-4-oxo-6-sulfanyl-7-sulfido-3,5,5a,8,9a,10-hexahydro-4H-pyrano[3,2-g]pteridin-8-yl]methoxy}phosphinato)oxy]phosphinato}adenosine + H+ <=> Mo-molybdopterin + H2O + AMP  (cytosol)
   Genes: req:REQ_32790 or iva:Isova_2221 or lxl:KDY119_02433 or pad:TIIST44_07265 or tes:BW730_11485 or cacn:RN83_02980 or aai:AARI_04680
Subsystem: molybdenum cofactor biosynthesis

1. Pyruvate Dehydrogenase, EC 1.2.1.-, 1.2.1.M10, 1.2.4.1
   CoA + Pyruvate + NAD <=> CO2 + Acetyl-CoA + NADH  (cytosol)
   Genes: dru:Desru_3401 or pad:TIIST44_03160 or lbl:LBL_1389 or cacn:RN83_05305 or pac:PPA1227 or pad:TIIST44_03155 or cacn:RN83_10670
Subsystem: pyruvate fermentation to acetate and lactate I

1. 2-Oxoglutarate dehydrogenase complex, EC 1.2.1.M9, 1.2.4.2, 1.8.1.4
   2-Oxoglutarate + NAD + CoA <=> Succinyl-CoA + NADH + CO2  (cytosol)
   Genes: dru:Desru_3401 or lbl:LBL_1389 or pac:PPA1261 or pac:PPA1227 or pad:TIIST44_10990
Subsystem: superpathway of cytosolic glycolysis (plants), pyruvate dehydrogenase and TCA cycle

1. N-Acetyl-D-galactosaminyl-(N-acetylneuraminyl)-D-galactosyl-D- glucosylceramide N-acetylhexosaminohydrolase, EC 3.2.1.52
   GM2 + H2O <=> N-Acetyl-beta-D-galactosamine + GM3  (cytosol)
   Genes: air:NCTC12972_01684 or pac:PPA1820 or pad:TIIST44_01915 or psei:GCE65_03260 or gdj:Gdia_1396 or pad:TIIST44_04955 or stv:V470_10735
Subsystem: Glycosphingolipid biosynthesis - ganglio series

1. GDPmannose:dolichyl-phosphate O-beta-D-mannosyltransferase, EC 2.4.1.83
   GDP-mannose + Dolichyl phosphate + H+ <=> Dolichyl phosphate D-mannose + GDP  (cytosol)
   Genes: sat:SYN_02391 or pad:TIIST44_08510
Subsystem: N-Glycan biosynthesis

1. Glu-Trna(Gln):L-Glutamine Amido-Ligase(Adp-Forming), EC 6.3.5.7
   Glu-tRNA(Gln) + H2O + ATP + L-Glutamine <=> Gln-tRNA(Gln) + ADP + Phosphate + L-Glutamate + H+  (cytosol)
   Genes: pad:TIIST44_09025 or era:ERE_19120 or pad:TIIST44_09020 or pad:TIIST44_09030
2. Asp-tRNA(Asn):L-glutamine amido-ligase (ADP-forming), EC 6.3.5.6
   Asn-tRNA(Asn) + ADP + Phosphate + L-Glutamate + 2 H+ <=> Asp-tRNA(Asn) + H2O + ATP + L-Glutamine  (cytosol)
   Genes: pad:TIIST44_09025 or era:ERE_19120 or pad:TIIST44_09020 or pad:TIIST44_09030
Subsystem: Aminoacyl-tRNA biosynthesis

1. Cis-4,5-Dihydroxycyclohexa-1(6),2-Diene-1,2-Dicarboxylate:Nad+ Oxidoreductase, EC 1.3.1.64
   Phthalate-4,5-cis-dihydrodiol + NAD => 4,5-Dihydroxyphthalate + NADH + H+  (cytosol)
   Genes: cnc:CNE_2c21270
Subsystem: Polycyclic aromatic hydrocarbon degradation

1. Transketolase, Putative, EC 2.2.1.1
   D-fructose-6-phosphate + Glyceraldehyde3-phosphate <=> D-Xylulose5-phosphate + D-Erythrose4-phosphate  (cytosol)
   Genes: apv:Apar_0129 or pad:TIIST44_04405
2. Sedoheptulose 1,7-Bisphosphate D-Glyceraldehyde-3-Phosphate-Lyase, EC 4.1.2.-, 4.1.2.13
   Glycerone-phosphate + D-Erythrose4-phosphate <=> Sedoheptulose 1,7-bisphosphate  (cytosol)
   Genes: pad:TIIST44_02895 or pad:TIIST44_02835
Subsystem: Carbon fixation in photosynthetic organisms

1. Phosphoenolpyruvate:glycerone phosphotransferase, EC 2.7.1.121
   Phosphoenolpyruvate + Glycerone => Pyruvate + Glycerone-phosphate  (cytosol)
   Genes: plap:EAO79_14435 or parr:EOJ32_14045 or aua:M673_19535 or cut:CUTER_04700 or pak:HMPREF0675_5008 or agg:C1N71_06580 or pak:HMPREF0675_5009 or pad:TIIST44_02530 or mmed:Mame_02107 or six:BSY16_5148
Subsystem: glycerol degradation V

1. Acetyl-Coa:Phosphate Acetyltransferase, EC 2.3.1.8
   Phosphate + Acetyl-CoA <=> Acetylphosphate + CoA  (cytosol)
   Genes: alb:AEB_P3089
Subsystem: Taurine and hypotaurine metabolism

1. epsilon-Caprolactone lactonohydrolase, EC 3.1.1.-, 3.1.1.17
   2-Oxepanone + H2O => 6-Hydroxyhexanoate + H+  (cytosol)
   Genes: salu:DC74_221
Subsystem: Caprolactam degradation

1. D-Ribose Pyranase, EC 5.-.-.-, 5.4.99.-, 5.4.99.62
   Ribose <=> beta-D-Ribofuranose  (cytosol)
   Genes: pad:TIIST44_04700
Subsystem: ribose phosphorylation

1. Acrylamidase, EC 3.5.1.4
   Acrylamide + H2O => Acrylate + NH3  (cytosol)
   Genes: vei:Veis_0353 or pad:TIIST44_03045 or bsed:DN745_04490 or lagg:B0E33_10030
Subsystem: Styrene degradation

1. Alcohol:Nad+ Oxidoreductase, EC 1.1.1.1
   (2-Naphthyl)methanol + NAD <=> 2-Naphthaldehyde + NADH + H+  (cytosol)
   Genes: bul:BW21_1944 or cma:Cmaq_1719 or msg:MSMEI_6651 or wei:EQG49_11970 or reh:H16_B1699
2. 1-Hydroxymethylnaphthalene:Nad+ Oxidoreductase, EC 1.1.1.1
   1-Naphthalenemethanol + NAD <=> 1-Naphthaldehyde + NADH + H+  (cytosol)
   Genes: bul:BW21_1944 or cma:Cmaq_1719 or msg:MSMEI_6651 or wei:EQG49_11970 or reh:H16_B1699
Subsystem: Naphthalene degradation

1. Acylneuraminyl hydrolase, EC 3.2.1.18
   Cerebroside + 5-acetamido-3,5-dideoxy-D-glycero-beta-D-galacto-non-2-ulopyranosonate <=> GM4 + H2O  (cytosol)
   Genes: pad:TIIST44_00800 or pad:TIIST44_11040 or pad:TIIST44_11035
2. R06099, EC 3.2.1.23
   LacCer + H2O <=> alpha-D-Galactose + Glucocerebroside  (cytosol)
   Genes: ttm:Tthe_1930 or pad:TIIST44_01320
Subsystem: Sphingolipid metabolism

1. 4,4'-Diapophytoene:Fad Oxidoreductase, EC 1.3.8.2
   FADH2 + (4E,6E,8E,10E,12E,14E,16E,18E,20E)-2,6,10,15,19,23-hexamethyltetracosa-2,4,6,8,10,12,14,16,18,20,22-undecaene => 4,4'-Diaponeurosporene + FAD  (cytosol)
   Genes: mgg:MPLG2_2121
2. 4,4'-Diapophytoene:Fad Oxidoreductase, EC 1.3.8.2
   Dehydrosqualene => 4,4'-Diaponeurosporene + 6 H+  (cytosol)
   Genes: mgg:MPLG2_2121
Subsystem: Carotenoid biosynthesis

1. O3-Acetyl-L-serine acetate-lyase (adding hydrogen sulfide), EC 2.5.1.47
   Selenide + O-Acetyl-L-serine <=> Selenocysteine + Acetate  (cytosol)
   Genes: pad:TIIST44_09825 or pfla:Pflav_073950
Subsystem: superpathway of seleno-compound metabolism

1. Propionate--Coa Ligase, EC 6.2.1.1, 6.2.1.17
   ATP + CoA + Propionate => PPi + AMP + H+ + Propionyl-CoA  (cytosol)
   Genes: msv:Mesil_1587 or ahw:NCTC11636_00887 or spse:SULPSESMR1_01007 or paw:PAZ_c09470
Subsystem: beta-alanine biosynthesis II

1. S-Adenosyl-L-Methionine:Caffeoyl-Coa 3-O-Methyltransferase, EC 2.1.1.104
   5-Hydroxyferuloyl-CoA + S-Adenosyl-L-methionine <=> Sinapoyl-CoA + S-Adenosyl-homocysteine + H+  (cytosol)
   Genes: hyg:AUC43_09705
2. Beta-D-Glucosyl-2-Coumarinate Glucohydrolase, EC 3.2.1.21
   beta-D-Glucosyl-2-coumarinate + H2O <=> 2-Coumarinate + beta-D-Glucose  (cytosol)
   Genes: pad:TIIST44_09675 or now:GBF35_11770 or pra:PALO_06090 or noa:BKM31_32915 or lxy:O159_27230
Subsystem: Phenylpropanoid biosynthesis

1. Retinol Dehydrogenase, EC 1.1.1.1, 1.1.1.105
   Retinol + NAD <=> Retinal + NADH + H+  (cytosol)
   Genes: cma:Cmaq_1719 or msg:MSMEI_6651 or wei:EQG49_11970 or reh:H16_B1699
Subsystem: Retinol metabolism

1. 4-Carboxymethylbut-3-en-4-olide enol-lactonohydrolase, EC 3.1.1.24
   3-oxoadipate-enol-lactone + H2O <=> 3-Oxoadipate + H+  (cytosol)
   Genes: strt:A8713_02735 or palk:PSAKL28_38830 or srn:A4G23_05520
2. 2-Carboxy-2,5-dihydro-5-oxofuran-2-acetate lyase (decyclizing), EC 5.5.1.2
   4-Carboxymuconolactone => 3-Carboxy-cis,cis-muconate + H+  (cytosol)
   Genes: pra:PALO_02685
Subsystem: Benzoate degradation

1. Penicillin amidohydrolase, EC 3.5.1.11
   Penam + H2O <=> 6-Aminopenicillanate + Carboxylic acid  (cytosol)
   Genes: psuu:Psuf_084930
2. Cephalosporin-C acetylhdrolase, EC 3.1.1.41
   Cephalosporin C + H2O <=> Deacetylcephalosporin C + Acetate + H+  (cytosol)
   Genes: pak:HMPREF0675_3301 or pad:TIIST44_05965
Subsystem: Penicillin and cephalosporin biosynthesis

1. 1-deoxy-1-imino-D-erythrose 4-phosphate synthase, EC 2.2.1.1
   Aminofructose 6-phosphate + ribose-5-phosphate <=> Iminoerythrose 4-phosphate + Sedoheptulose7-phosphate  (cytosol)
   Genes: apv:Apar_0129 or pad:TIIST44_04405
Subsystem: Biosynthesis of ansamycins

1. (R)-Prunasin beta-D-glucohydrolase, EC 3.2.1.118
   H2O + (R)-Prunasin <=> Mandelonitrile + ALPHA-D-GLUCOSE  (cytosol)
   Genes: pad:TIIST44_09675 or now:GBF35_11770 or pra:PALO_06090 or noa:BKM31_32915 or lxy:O159_27230
2. amygdalin beta-glucosidase, EC 3.2.1.117
   (R)-Prunasin + ALPHA-D-GLUCOSE <=> (R)-Amygdalin + H2O  (cytosol)
   Genes: pad:TIIST44_09675 or now:GBF35_11770 or pra:PALO_06090 or noa:BKM31_32915 or lxy:O159_27230
Subsystem: Cyanoamino acid metabolism

1. octanoyl-[acp]:protein N6-octanoyltransferase, EC 2.3.1.181
   Apoprotein + Octanoyl-ACP <=> Protein N6-(octanoyl)lysine + H+ + ACP  (cytosol)
   Genes: cacn:RN83_04015
Subsystem: Lipoic acid metabolism

1. Propanal:Nad+ Oxidoreductase (Coa-Acylating), EC 1.2.1.-, 1.2.1.87
   Propanal + NAD + CoA <=> NADH + H+ + Propionyl-CoA  (cytosol)
   Genes: pad:TIIST44_01525
Subsystem: Xylene degradation

1. acetyl-CoA:demethylphosphinothricin N-acetyltransferase, EC 2.3.1.-, 2.3.1.183
   Demethylphosphinothricin + Acetyl-CoA <=> N-Adpt + CoA + H+  (cytosol)
   Genes: svc:STVA_27230
Subsystem: Phosphonate and phosphinate metabolism

1. 4-hydroxybutanoate:NADP+ oxidoreductase, EC 1.1.1.-, 1.1.1.co, 1.2.1.16
   NADPH + H+ + 4-Oxobutanoate <=> NADP + 4-Hydroxybutanoate  (cytosol)
   Genes: arth:C3B78_04785 or pacd:EGX94_12460
2. RXN-8889, EC 2.8.3.-
   4-Hydroxybutanoate + Acetyl-CoA <=> 4-Hydroxybutyryl-CoA + Acetate  (cytosol)
   Genes: mtp:Mthe_0086
Subsystem: Butanoate metabolism

1. Chloroacetic acid halidohydrolase, EC 3.8.1.2, 3.8.1.3
   H2O + Chloroacetic acid <=> Cl- + H+ + Glycolate  (cytosol)
   Genes: ari:UM93_11285
Subsystem: Chlorocyclohexane and chlorobenzene degradation

1. (3S)-citramalyl-CoA hydro-lyase (mesaconyl-C4-CoA-forming), EC 4.2.1.153
   (E)-3-carboxybut-2-enoyl-CoA + H2O <=> L-Citramalyl-CoA  (cytosol)
   Genes: pad:TIIST44_03745
Subsystem: Carbon fixation pathways in prokaryotes

1. FMNH2:NAD+ oxidoreductase, EC 1.5.1.-, 1.5.1.29, 1.5.1.39
   FMNH2 + NAD <=> NADH + FMN + H+  (cytosol)
   Genes: bmu:Bmul_5076
Subsystem: Butirosin and neomycin biosynthesis

1. 3-hydroxy-5-methylhex-4-enoyl-CoA hydro-lyase, EC 4.2.1.-, 4.2.1.17
   (2E)-5-Methylhexa-2,4-dienoyl-CoA + H2O <=> 3-Hydroxy-5-methylhex-4-enoyl-CoA  (cytosol)
   Genes: pad:TIIST44_02280
Subsystem: Geraniol degradation

1. Atech2, EC 4.2.1.119, 4.2.1.17, 4.2.1.55
   3-Hydroxybutanoyl-CoA <=> H2O + Crotonyl-CoA  (cytosol)
   Genes: pad:TIIST44_02280 or dex:HWD60_13890
Subsystem: unsaturated, even numbered fatty acid beta-oxidation

1. 3-Ketolactose Hydrolase, EC 3.2.1.23
   3-Ketolactose + H2O <=> 3-Keto-beta-D-galactose + beta-D-Glucose  (cytosol)
   Genes: ttm:Tthe_1930 or pad:TIIST44_01320
Subsystem: lactose degradation II

1. beta-D-glucuronoside glucuronosohydrolase, EC 3.2.1.31
   Luteolin 7-O-[beta-D-glucuronosyl-(1->2)-beta-D-glucuronide]-4'-O-beta-D- glucuronide + H2O <=> Luteolin 7-O-beta-D-diglucuronide + beta-D-Glucuronic acid  (cytosol)
   Genes: pad:TIIST44_04510
Subsystem: Flavone and flavonol biosynthesis

1. Udp-N-Acetyl-D-Glucosamine:Undecaprenyl-Phosphate N-Acetyl-D-Glucosamine Phosphotransferase, EC 2.7.8.33
   UDP-N-acetylglucosamine + Undecaprenylphosphate <=> Undecaprenyl diphospho N-acetyl-glucosamine + UMP  (cytosol)
   Genes: pad:TIIST44_08370
Subsystem: enterobacterial common antigen biosynthesis

1. 3-Hydroxybutanoate:Nad+ Oxidoreductase, Glyoxysome, EC 1.1.1.30
   (R)-3-Hydroxybutanoate + NAD <=> Acetoacetate + NADH + H+  (cytosol)
   Genes: smt:Smal_1682
Subsystem: Synthesis and degradation of ketone bodies

1. 4-amino-5-aminomethyl-2-methylpyrimidine aminohydrolase, EC 3.5.99.2
   NH3 + Toxopyrimidine => (4-amino-2-methylpyrimidin-5-yl)methanaminium + H2O + H+  (cytosol)
   Genes: pad:TIIST44_00530
Subsystem: base-degraded thiamine salvage

1. R09354
   Plicamycin => 4'-keto-mithramycin + 2 H+  (cytosol)
   Genes: ag:CAK50787
Subsystem: Biosynthesis of type II polyketide products

1. (-)-Beta-Phellandrene Synthase, EC 4.2.3.52
   Geranyldiphosphate => (-)-beta-Phellandrene + PPi + H+  (cytosol)
Subsystem: oleoresin monoterpene volatiles biosynthesis

1. rxn41088_c
   Isobutyryl-CoA + 9 NADPH + 8 H+ + 2 Malonyl-acyl-carrierprotein- <=> (E)-8-methyl-6-nonenoate + 5 H2O + 9 NADP + CoA + 2 ACP  (cytosol)
2. RXN-8926
   3 H2O + H+ + Isobutyryl-CoA + 2 Malonyl-acyl-carrierprotein- <=> 4 O2 + CoA + 2 ACP + (E)-8-methyl-6-nonenoate  (cytosol)
Subsystem: capsaicin biosynthesis

1. Geranyl-Diphosphate Diphosphate-Lyase [Cyclizing, (-)-Endo-Fenchol-Forming], EC 4.2.3.10
   H2O + Geranyldiphosphate <=> Fenchyl alcohol + PPi + H+  (cytosol)
Subsystem: Monoterpenoid biosynthesis

1. Trans-Rxn0-239.Cp
   Nitrate [extracellular] + Nitrite [extracellular] <=> Nitrite [cytosol] + Nitrate [cytosol]
Subsystem: nitrate reduction I (denitrification)

1. rxn41427_c, EC 2.8.1.m
   2 Reduced-ferredoxins + 3 H+ + H2S + L-Aspartate4-semialdehyde <=> 2 Oxidized-ferredoxins + H2O + Homocysteine  (cytosol)
Subsystem: L-methionine biosynthesis IV (archaea)

1. RXN-9458.ce
   2 Fe2+ [extracellular] <=> 2 Fe2+ [cytosol]
Subsystem: iron reduction and absorption

1. L-Aspartate-4-Semialdehyde Hydro-Lyase (Adding Pyruvate And Cyclizing), EC 4.2.1.52
   Pyruvate + L-Aspartate4-semialdehyde => Dihydrodipicolinate + 2 H2O + H+  (cytosol)
Subsystem: L-lysine biosynthesis I

1. Udp-N-Acetyl-D-Mannosamine:N-Acetyl-Beta-D-Glucosaminyldiphosphoundecaprenol Beta-1,4-N-Acetylmannosaminyltransferase, EC 2.4.1.187
   Undecaprenyl diphospho N-acetyl-glucosamine + UDP-N-acetyl-D-mannosamine <=> N-Acetyl-beta-D-mannosaminyl-1,4-N-acetyl-D- glucosaminyldiphosphoundecaprenol + UDP  (cytosol)
Subsystem: poly(ribitol phosphate) wall teichoic acid biosynthesis I (B. subtilis)

1. D-glucose transport in via proton symport
   D-Glucose [extracellular] + H+ [extracellular] <=> D-Glucose [cytosol] + H+ [cytosol]
Subsystem: 1,3-propanediol biosynthesis (engineered)

1. NITROGENASE-RXN, EC 1.18.6.1
   16 H2O + 16 ATP + N2 + 8 Reduced-ferredoxins <=> 16 ADP + 16 Phosphate + 2 NH3 + 6 H+ + H2 + 8 Oxidized-ferredoxins  (cytosol)
Subsystem: nitrogen fixation I (ferredoxin)